One subsystem of GCA_000828055.2 (dienerlab/2026_strain_course), a genome-scale metabolic model of an organism or community that the file does not name: 5 reactions and 2 genes.

- S-Adenosyl-L-methionine + Phospholipid olefinic fatty acid -> H+ + S-Adenosyl-homocysteine + Phospholipid cyclopropane fatty acid in the cytosol. S-Adenosyl-L-methionine:unsaturated-phospholipid methyltransferase (cyclizing) (EC 2.1.1.79), encoded by CP010523_2_2219 or CP010523_2_4529.
- 2 S-Adenosyl-L-methionine + phosphatidylethanolamine dihexadec-9enoyl -> 3 H+ + 2 S-Adenosyl-homocysteine + cyclopropane phosphatidylethanolamine dihexadec-9,10-cyclo-anoyl in the cytosol. cyclopropane fatty acid synthase (Phosphatidylethanolamine, n-C16:0) (EC 2.1.1.79), encoded by CP010523_2_2219 or CP010523_2_4529.
- 2 S-Adenosyl-L-methionine + Phosphatidylglycerol dihexadec-9-enoyl -> 2 H+ + 2 S-Adenosyl-homocysteine + cyclopropane phosphatidylglycerol dihexadec-9,10-cyclo-anoyl in the cytosol. cyclopropane fatty acid synthase (Phosphatidylglycerol, n-C16:0) (EC 2.1.1.79), encoded by CP010523_2_2219 or CP010523_2_4529.
- 2 S-Adenosyl-L-methionine + phosphatidylethanolamine dioctadec-11-enoyl -> 3 H+ + 2 S-Adenosyl-homocysteine + cyclopropane phosphatidylethanolamine dioctadec-11,12-cyclo-anoyl in the cytosol. cyclopropane fatty acid synthase (Phosphatidylethanolamine, n-C18:0) (EC 2.1.1.79), encoded by CP010523_2_2219 or CP010523_2_4529.
- 2 S-Adenosyl-L-methionine + Phosphatidylglycerol dioctadec-11-enoyl -> 2 H+ + 2 S-Adenosyl-homocysteine + cyclopropane phosphatidylglycerol dioctadec-11,12-cyclo-anoyl in the cytosol. cyclopropane fatty acid synthase (Phosphatidylglycerol, n-C18:0) (EC 2.1.1.79), encoded by CP010523_2_2219 or CP010523_2_4529.

Genes: CP010523_2_2219, CP010523_2_4529

Subsystem: cyclopropane fatty acid (CFA) biosynthesis